Porphyrin and chlorophyll metabolism in Xanthomonas campestris pv. campestris (strain B100)
Subsystem of Path2Models BMID000000141117, a genome-scale metabolic model of Xanthomonas campestris pv. campestris (strain B100). It holds 43 reactions and 49 genes.
The model assigns no subsystems; reactions are grouped by the KEGG pathway of their KEGG reaction, so a group may be only a fragment of its pathway. Arrows are two-way because the pipeline did not curate directions.

- H2O + heme b + Farnesyl diphosphate <-> diphosphate(3-) + ferroheme o in the intracellular. protoheme IX farnesyltransferase (EC 2.5.1.-), encoded by xccb100_4010 or MetaCyc_GHW4_4098_MONOMER. KEGG R07411.
- ferroheme o <-> heme a in the intracellular. R07412, encoded by xccb100_4011. KEGG R07412.
- ATP + L-glutamate + tRNA(Glu) <-> diphosphate(3-) + AMP + L-glutamyl-tRNA(Glu) in the intracellular. L-glutamate:tRNA(Glu) ligase (AMP-forming) (EC 6.1.1.17, 6.1.1.24), encoded by xccb100_1475 or MetaCyc_GHW4_1501_MONOMER or MetaCyc_GHW4_1921_MONOMER. KEGG R05578.
- H(+) + NADPH + L-glutamyl-tRNA(Glu) <-> (S)-4-amino-5-oxopentanoic acid zwitterion + NADP(+) + tRNA(Glu) in the intracellular. L-glutamate-semialdehyde: NADP+ oxidoreductase(L-glutamyl-tRNA(Glu)-forming) (EC 1.2.1.70), encoded by xccb100_3481 or MetaCyc_GHW4_3564_MONOMER. KEGG R04109.
- 5-aminolevulinate <-> (S)-4-amino-5-oxopentanoic acid zwitterion in the intracellular. (S)-4-Amino-5-oxopentanoate 4,5-aminomutase (EC 5.4.3.8), encoded by xccb100_0912 or MetaCyc_GHW4_934_MONOMER. KEGG R02272.
- H2O + NADP(+) + 131-hydroxy-magnesium-protoporphyrin IX 13-monomethyl ester <-> H(+) + dioxygen + NADPH + magnesium-protoporphyrin IX 13-monomethyl ester in the intracellular. magnesium-protoporphyrin-IX 13-monomethyl ester,NADPH:oxygen oxidoreductase (hydroxylating) (EC 1.14.13.81), encoded by xccb100_2577. KEGG R06265.
- H2O + an oxidized electron acceptor + magnesium-protoporphyrin IX 13-monomethyl ester <-> AH2 + 131-hydroxy-magnesium-protoporphyrin IX 13-monomethyl ester in the intracellular. R06268, encoded by xccb100_2577. KEGG R06268.
- AH2 + divinyl protochlorophyllide a <-> an oxidized electron acceptor + 131-oxo-magnesium-protoporphyrin IX 13-monomethyl ester in the intracellular. R06270, encoded by xccb100_2577. KEGG R06270.
- AH2 + 131-oxo-magnesium-protoporphyrin IX 13-monomethyl ester <-> an oxidized electron acceptor + 131-hydroxy-magnesium-protoporphyrin IX 13-monomethyl ester in the intracellular. R06269, encoded by xccb100_2577. KEGG R06269.
- 2 H2O + NADP(+) + 131-oxo-magnesium-protoporphyrin IX 13-monomethyl ester <-> H(+) + dioxygen + NADPH + 131-hydroxy-magnesium-protoporphyrin IX 13-monomethyl ester in the intracellular. magnesium-protoporphyrin-IX 13-monomethyl ester,NADPH:oxygen oxidoreductase (hydroxylating) (EC 1.14.13.81), encoded by xccb100_2577. KEGG R06266.
- 2 H(+) + dioxygen + coproporphyrinogen III(4-) <-> 2 CO(2) + 2 H2O + protoporphyrinogen(2-) in the intracellular. Coproporphyrinogen:oxygen oxidoreductase(decarboxylating) (EC 1.3.3.3), encoded by xccb100_4212 or xccb100_0930 or MetaCyc_GHW4_4309_MONOMER. KEGG R03220.
- 2 CO(2) + 2 5'-deoxyadenosine + protoporphyrinogen(2-) + 2 L-methionine zwitterion <-> 2 S-adenosyl-L-methionine + coproporphyrinogen III(4-) in the intracellular. coproporphyrinogen-III:S-adenosyl-L-methionine oxidoreductase(decarboxylating) (EC 1.3.99.22), encoded by xccb100_0930 or xccb100_4212 or MetaCyc_GHW4_953_MONOMER. KEGG R06895.
- H(+) + 2 S-adenosyl-L-homocysteine + dihydrosirohydrochlorin <-> 2 S-adenosyl-L-methionine + uroporphyrinogen III(8-) in the intracellular. S-adenosyl-L-methionine:uroporphyrin-III C-methyltransferase (EC 2.1.1.107), encoded by xccb100_0218 or xccb100_0995 or xccb100_2310. KEGG R03194.
- H(+) + precorrin-5(8-) + S-adenosyl-L-homocysteine <-> precorrin-4(8-) + S-adenosyl-L-methionine in the intracellular. S-adenosyl-L-methionine:precorrin-4 C11 methyltransferase (EC 2.1.1.133), encoded by MetaCyc_GHW4_2357_MONOMER. KEGG R05181.
- 4 H(+) + uroporphyrinogen III(8-) <-> 4 CO(2) + coproporphyrinogen III(4-) in the intracellular. Uroporphyrinogen-III carboxy-lyase (EC 4.1.1.37), encoded by xccb100_1312 or MetaCyc_GHW4_1338_MONOMER. KEGG R03197.
- 4 H(+) + uroporphyrinogen I <-> 4 CO(2) + coproporphyrinogen I in the intracellular. Uroporphyrinogen I carboxy-lyase (EC 4.1.1.37), encoded by xccb100_1312 or MetaCyc_GHW4_1338_MONOMER. KEGG R04972.
- H(+) + O-phosphonato-L-threonine(2-) <-> CO(2) + (R)-1-ammoniopropan-2-yl phosphate(1-) in the intracellular. L-threonine-O-3-phosphate carboxy-lyase (EC 4.1.1.81), encoded by MetaCyc_GHW4_1157_MONOMER. KEGG R06530.
- H(+) + ADP + adenosylcobinamide phosphate(1-) + phosphate <-> (R)-1-ammoniopropan-2-yl phosphate(1-) + ATP + adenosylcobyrate in the intracellular. adenosylcobyric acid:(R)-1-aminopropan-2-yl phosphate ligase (EC 6.3.1.10), encoded by xccb100_1132 or xccb100_1133 or MetaCyc_GHW4_1156_MONOMER. KEGG R06529.
- 4 H(+) + 4 ADP + adenosylcobyrate + 4 L-glutamate + 4 phosphate <-> adenosylcob(III)yrinate a,c-diamide + 4 H2O + 4 ATP + 4 L-glutamine zwitterion in the intracellular. R05225 (EC 6.3.5.10), encoded by xccb100_1134 or MetaCyc_GHW4_1158_MONOMER. KEGG R05225.
- H(+) + ATP + Cob(I)yrinate a,c diamide <-> adenosylcob(III)yrinate a,c-diamide + triphosphate(4-) in the intracellular. ATP:cob(I)yrinic acid-a,c-diamide Cobeta-adenosyltransferase (EC 2.5.1.17), encoded by xccb100_1130 or xccb100_3555. KEGG R05220.
- H(+) + cob(I)inamide + ATP <-> triphosphate(4-) + adenosylcobinamide in the intracellular. ATP:cobinamide Cobeta-adenosyltransferase (EC 2.5.1.17), encoded by xccb100_1130 or xccb100_3555 or MetaCyc_GHW4_1154_MONOMER. KEGG R07268.
- H(+) + ADP + adenosylcobinamide phosphate(1-) <-> ATP + adenosylcobinamide in the intracellular. R05221 (EC 2.7.1.156), encoded by xccb100_1135 or MetaCyc_GHW4_1159_MONOMER. KEGG R05221.
- H(+) + GTP + adenosylcobinamide <-> H(+) + GDP(2-) + adenosylcobinamide phosphate(1-) in the intracellular. R06558 (EC 2.7.1.156), encoded by xccb100_1135. KEGG R06558.
- H(+) + GTP + adenosylcobinamide phosphate(1-) <-> diphosphate(3-) + adenosylcobinamide-GDP in the intracellular. R05222 (EC 2.7.7.62), encoded by xccb100_1135 or MetaCyc_GHW4_1159_MONOMER. KEGG R05222.
- H(+) + GMP(3-) + adenosylcobalamin <-> adenosylcobinamide-GDP + alpha-ribazole in the intracellular. R05223 (EC 2.7.8.26), encoded by xccb100_1138 or MetaCyc_GHW4_1162_MONOMER. KEGG R05223.
- alpha-ribazole + phosphate <-> alpha-ribazole 5'-phosphate(2-) + H2O in the intracellular. R04594 (EC 3.1.3.73), encoded by xccb100_1137 or MetaCyc_GHW4_1161_MONOMER. KEGG R04594.
- H(+) + alpha-ribazole 5'-phosphate(2-) + nicotinate <-> 5,6-dimethylbenzimidazole + nicotinate beta-D-ribonucleotide in the intracellular. Nicotinate-nucleotide:dimethylbenzimidazole phospho-D-ribosyltransferase (EC 2.4.2.21), encoded by xccb100_1136 or MetaCyc_GHW4_1160_MONOMER. KEGG R04148.
- H(+) + adenosylcobinamide + ADP + phosphate <-> (2R)-2-hydroxypropylammonium + ATP + adenosylcobyrate in the intracellular. adenosylcobyric acid:(R)-1-aminopropan-2-ol ligase (ADP-forming) (EC 6.3.1.10), encoded by xccb100_1132 or xccb100_1133. KEGG R07302.
- H2O + adenosylcobinamide <-> (2R)-2-hydroxypropylammonium + adenosylcobyrate in the intracellular. adenosylcobinamide amidohydrolase (EC 3.5.1.90), encoded by xccb100_1132 or xccb100_1133. KEGG R05226.
- H(+) + ATP + cob(I)alamin <-> triphosphate(4-) + adenosylcobalamin in the intracellular. ATP:cob(I)alamin Co-beta-adenosyltransferase (EC 2.5.1.17), encoded by MetaCyc_GHW4_1154_MONOMER. KEGG R01492.
- 2 H2O + 2 ATP + 2 L-glutamine zwitterion + hydrogenobyrinate <-> 2 H(+) + 2 ADP + 2 L-glutamate + 2 phosphate + hydrogenobyrinate a,c-diamide in the intracellular. R05224 (EC 6.3.5.9), encoded by xccb100_1131 or MetaCyc_GHW4_1155_MONOMER. KEGG R05224.
- 2 H(+) + 2 ADP + 2 L-glutamate + 2 phosphate + cob(II)yrinic acid a,c diamide(4-) <-> cob(II)yrinate(6-) + 2 H2O + 2 ATP + 2 L-glutamine zwitterion in the intracellular. cobyrinate:L-glutamine amido-ligase (ADP-forming) (EC 6.3.5.11), encoded by xccb100_1131. KEGG R05815.
- H2O + ATP + Co(2+) + hydrogenobyrinate a,c-diamide <-> 3 H(+) + ADP + phosphate + cob(II)yrinic acid a,c diamide(4-) in the intracellular. hydrogenobyrinic-acid-a,c-diamide:cobalt cobalt-ligase (ADP-forming) (EC 6.6.1.2), no gene assigned. KEGG R05227.
- H2O + uroporphyrinogen III(8-) <-> preuroporphyrinogen(8-) in the intracellular. Hydroxymethylbilane hydro-lyase(cyclizing) (EC 4.2.1.75), encoded by xccb100_0219. KEGG R03165.
- H2O + 4 porphobilinogen(1-) <-> 4 NH4(+) + preuroporphyrinogen(8-) in the intracellular. porphobilinogen:(4-[2-carboxyethyl]-3-[carboxymethyl]pyrrol-2-yl)methyltransferase (hydrolysing) (EC 2.5.1.61, 4.2.1.24, 4.3.1.8), encoded by xccb100_0685. KEGG R00084.
- 3 hydrogen peroxide + Protoporphyrin <-> protoporphyrinogen(2-) + 3 dioxygen in the intracellular. protoporphyrinogen-IX:oxygen oxidoreductase (EC 1.3.3.4), no gene assigned. KEGG R03222.
- 2 H2O + NADP(+) + divinyl protochlorophyllide a <-> H(+) + dioxygen + NADPH + 131-oxo-magnesium-protoporphyrin IX 13-monomethyl ester in the intracellular. magnesium-protoporphyrin-IX 13-monomethyl ester,NADPH:oxygen oxidoreductase (hydroxylating) (EC 1.14.13.81), encoded by xccb100_2577. KEGG R06267.
- 4 H(+) + 4 Fe(2+) + dioxygen <-> 4 Fe(3+) + 2 H2O in the intracellular. Fe(II):oxygen oxidoreductase (EC 1.16.3.1), encoded by MetaCyc_GHW4_3366_MONOMER. KEGG R00078.
- 2 H(+) + heme b <-> Fe(2+) + Protoporphyrin in the intracellular. protoheme ferro-lyase (protoporphyrin-forming) (EC 4.99.1.1), encoded by xccb100_4299 or MetaCyc_GHW4_4397_MONOMER. KEGG R00310.
- H(+) + 2 H(+) + siroheme <-> Fe(2+) + sirohydrochlorin in the intracellular. S-Adenosyl-L-methionine:uroporphyrin-III C-methyltransferase (EC 4.99.1.4), encoded by xccb100_0995 or xccb100_2303 or MetaCyc_GHW4_2350_MONOMER or MetaCyc_GHW4_2357_MONOMER. KEGG R02864.
- H(+) + NADH(2-) + sirohydrochlorin <-> NAD(+) + dihydrosirohydrochlorin in the intracellular. S-Adenosyl-L-methionine:uroporphyrin-III C-methyltransferase (EC 1.3.1.76, 2.1.1.107), encoded by xccb100_0995 or xccb100_2303. KEGG R03947.
- H(+) + 2 H2O + porphobilinogen(1-) <-> 2 5-aminolevulinate in the intracellular. 5-aminolevulinate hydro-lyase (adding 5-aminolevulinate and cyclizing; porphobilinogen-forming) (EC 4.2.1.24), encoded by xccb100_4145 or MetaCyc_GHW4_4242_MONOMER. KEGG R00036.
- H(+) + precorrin-8X(7-) <-> hydrogenobyrinate in the intracellular. Precorrin 8X 11,12-methylmutase (EC 5.4.1.2), no gene assigned. KEGG R05177.

Genes: xccb100_0930, xccb100_4212, MetaCyc_GHW4_953_MONOMER, xccb100_2577, MetaCyc_GHW4_4309_MONOMER, xccb100_4010, MetaCyc_GHW4_4098_MONOMER, xccb100_4299, MetaCyc_GHW4_4397_MONOMER, xccb100_1312, MetaCyc_GHW4_1338_MONOMER, xccb100_0219, xccb100_0218, xccb100_0995, xccb100_2310, xccb100_0685, xccb100_4145, MetaCyc_GHW4_4242_MONOMER, xccb100_0912, MetaCyc_GHW4_934_MONOMER, xccb100_3481, MetaCyc_GHW4_3564_MONOMER, xccb100_1475, MetaCyc_GHW4_1501_MONOMER, MetaCyc_GHW4_1921_MONOMER, xccb100_2303, MetaCyc_GHW4_2350_MONOMER, MetaCyc_GHW4_2357_MONOMER, xccb100_1131, MetaCyc_GHW4_1155_MONOMER, xccb100_1130, xccb100_3555, xccb100_1134, MetaCyc_GHW4_1158_MONOMER, MetaCyc_GHW4_1154_MONOMER, xccb100_1135, MetaCyc_GHW4_1159_MONOMER, xccb100_1138, MetaCyc_GHW4_1162_MONOMER, xccb100_1137, MetaCyc_GHW4_1161_MONOMER, xccb100_1136, MetaCyc_GHW4_1160_MONOMER, xccb100_4011, xccb100_1132, xccb100_1133, MetaCyc_GHW4_1156_MONOMER, MetaCyc_GHW4_3366_MONOMER, MetaCyc_GHW4_1157_MONOMER